One subsystem of target_model_Cluster30_nrps (kaist-sbml/gem), a genome-scale metabolic model of an organism or community that the file does not name: 11 reactions and 24 genes.

- H2O + Cys-Gly → L-Cysteine + Glycine in the cytoplasm. alanyl aminopeptidase (cys-gly) (EC 3.4.11.1, 3.4.11.2, 3.4.11.23), encoded by SAP1_RS27910 or SAP1_RS19560 or SAP1_RS32060 or SAP1_RS27990 or SAP1_RS27910 or SAP1_RS19560 or SAP1_RS32060 or SAP1_RS27990.
- H2O + L-Cysteine → Pyruvate + Ammonium + Hydrogen sulfide in the cytoplasm. Cysteine Desulfhydrase (EC 4.4.1.1, 4.4.1.28, 4.4.1.8), encoded by SCO0435 or SCO0731 or SAP1_RS22170 or SAP1_RS17170.
- Hydrogen sulfide + O-Acetyl-L-serine → Acetate + L-Cysteine + H+ in the cytoplasm. cysteine synthase (EC 2.5.1.47, 2.5.1.65), encoded by SCO0992 or SAP1_RS07670.
- L-Homocysteine + L-Serine → H2O + L-Cystathionine in the cytoplasm. cystathionine beta-synthase (EC 4.2.1.22), encoded by SAP1_RS18200 or SAP1_RS18895 or SAP1_RS26715 or SAP1_RS29055.
- L-Cystathionine + H2O → Ammonium + 2-Oxobutanoate + L-Cysteine in the cytoplasm. cystathionine g-lyase (EC 4.4.1.1), encoded by SAP1_RS22170 or SAP1_RS17170.
- H2O + Sulfate + GTP + ATP → Phosphate + Diphosphate + GDP + Adenosine 5'-phosphosulfate in the cytoplasm. Sulfate adenyltransferase (EC 2.7.7.4), encoded by SAP1_RS12140 and SAP1_RS11230 and SAP1_RS12135.
- ATP + Adenosine 5'-phosphosulfate → ADP + H+ + 3'-Phosphoadenylyl sulfate in the cytoplasm. adenylyl-sulfate kinase (EC 2.7.1.25), encoded by SAP1_RS11225 or SAP1_RS12130.
- Reduced thioredoxin + 3'-Phosphoadenylyl sulfate → Oxidized thioredoxin + Sulfite + 2 H+ + Adenosine 3',5'-bisphosphate in the cytoplasm. phosphoadenylyl-sulfate reductase (thioredoxin) (EC 1.8.4.8), encoded by (SAP1_RS37830 and SAP1_RS11220) or SAP1_RS22335 or SAP1_RS14660 or SAP1_RS22335 or SAP1_RS14660.
- H2O + Adenosine 3',5'-bisphosphate → AMP + Phosphate in the cytoplasm. 3',5'-bisphosphate nucleotidase (EC 3.1.3.7, 3.1.3.97), no gene assigned.
- 5 H+ + Sulfite + 3 Nicotinamide adenine dinucleotide phosphate - reduced → 3 H2O + Hydrogen sulfide + 3 Nicotinamide adenine dinucleotide phosphate in the cytoplasm. sulfite reductase (NADPH2), encoded by SAP1_RS11210.
- 3'-Phosphoadenylyl sulfate + 2 mycothiol (reduced) → mycothiol (oxidized - dimer) + Sulfite + Adenosine 3',5'-bisphosphate + 2 H+ in the cytoplasm. phosphoadenylyl-sulfate reductase (mycothiol), encoded by SAP1_RS11220.

Genes: SAP1_RS11225, SAP1_RS12130, SAP1_RS27910, SAP1_RS19560, SAP1_RS32060, SAP1_RS27990, SCO0435, SCO0731, SAP1_RS22170, SAP1_RS17170, SCO0992, SAP1_RS07670, SAP1_RS18200, SAP1_RS18895, SAP1_RS26715, SAP1_RS29055, SAP1_RS37830, SAP1_RS11220, SAP1_RS22335, SAP1_RS14660, SAP1_RS12140, SAP1_RS11230, SAP1_RS12135, SAP1_RS11210

Subsystem: Cysteine Metabolism